One subsystem of AGORA2 Paeniclostridium sordellii 8483, a genome-scale metabolic model of Paeniclostridium sordellii 8483, version 2.01: 82 reactions and 7 genes.
Reactions are grouped by the subsystem they have in other AGORA2 strains.

1. 3-oxoacyl-[acyl-carrier-protein] synthase (n-C10:0), EC 2.3.1.41
   proton + Malonyl-[acyl-carrier protein] + Octanoyl-ACP (n-C8:0ACP) -> 3-Oxodecanoyl-[acyl-carrier protein] + acyl carrier protein + Carbon dioxide  (cytoplasm)
   Genes: Paeniclostridium_sordellii_8483__.RAST.CDS.47 and Paeniclostridium_sordellii_8483__.RAST.CDS.42
   MetaNetX MNXR81380

2. 3-oxoacyl-[acyl-carrier-protein] reductase (n-C10:0), EC 1.1.1.100
   3-Oxodecanoyl-[acyl-carrier protein] + proton + Nicotinamide adenine dinucleotide phosphate - reduced <-> (R)-3-Hydroxydecanoyl-[acyl-carrier protein] + Nicotinamide adenine dinucleotide phosphate  (cytoplasm)
   Genes: Paeniclostridium_sordellii_8483__.RAST.CDS.44 or Paeniclostridium_sordellii_8483__.RAST.CDS.2093 or Paeniclostridium_sordellii_8483__.RAST.CDS.1641 or Paeniclostridium_sordellii_8483__.RAST.CDS.2467 or Paeniclostridium_sordellii_8483__.RAST.CDS.2354
   MetaNetX MNXR68183

3. 10-methyl-undecanoyl-ACPmalonyl-[acyl-carrier-protein] C-acyltransferase (decarboxylating), EC 2.3.1.41
   10-methyl-undecanoyl-ACP + proton + Malonyl-[acyl-carrier protein] -> 12-methyl-3-oxo-tridecanoyl-ACP + acyl carrier protein + Carbon dioxide  (cytoplasm)
   Genes: Paeniclostridium_sordellii_8483__.RAST.CDS.42 and Paeniclostridium_sordellii_8483__.RAST.CDS.47
   MetaNetX MNXR47572

4. 12-methyl-3-oxo-tridecanoyl-ACPNADP+ oxidoreductase, EC 1.1.1.100
   12-methyl-3-oxo-tridecanoyl-ACP + proton + Nicotinamide adenine dinucleotide phosphate - reduced <-> 12-methyl-3-hydroxy-tridecanoyl-ACP + Nicotinamide adenine dinucleotide phosphate  (cytoplasm)
   Genes: Paeniclostridium_sordellii_8483__.RAST.CDS.2354 or Paeniclostridium_sordellii_8483__.RAST.CDS.2467 or Paeniclostridium_sordellii_8483__.RAST.CDS.1641 or Paeniclostridium_sordellii_8483__.RAST.CDS.44 or Paeniclostridium_sordellii_8483__.RAST.CDS.2093
   MetaNetX MNXR27700

5. 3-oxoacyl-[acyl-carrier-protein] synthase (n-C12:0), EC 2.3.1.41
   Decanoyl-ACP (n-C10:0ACP) + proton + Malonyl-[acyl-carrier protein] -> 3-Oxododecanoyl-[acyl-carrier protein] + acyl carrier protein + Carbon dioxide  (cytoplasm)
   Genes: Paeniclostridium_sordellii_8483__.RAST.CDS.47 and Paeniclostridium_sordellii_8483__.RAST.CDS.42
   MetaNetX MNXR81381

6. 3-oxoacyl-[acyl-carrier-protein] reductase (n-C12:0), EC 1.1.1.100
   3-Oxododecanoyl-[acyl-carrier protein] + proton + Nicotinamide adenine dinucleotide phosphate - reduced <-> (R)-3-Hydroxydodecanoyl-[acyl-carrier protein] + Nicotinamide adenine dinucleotide phosphate  (cytoplasm)
   Genes: Paeniclostridium_sordellii_8483__.RAST.CDS.2354 or Paeniclostridium_sordellii_8483__.RAST.CDS.2467 or Paeniclostridium_sordellii_8483__.RAST.CDS.1641 or Paeniclostridium_sordellii_8483__.RAST.CDS.44 or Paeniclostridium_sordellii_8483__.RAST.CDS.2093
   MetaNetX MNXR68184

7. 12-methyl-tridecanoyl-ACPmalonyl-[acyl-carrier-protein] C-acyltransferase (decarboxylating), EC 2.3.1.41
   12-methyl-tridecanoyl-ACP + proton + Malonyl-[acyl-carrier protein] -> 14-methyl-3-oxo-pentadecanoyl-ACP + acyl carrier protein + Carbon dioxide  (cytoplasm)
   Genes: Paeniclostridium_sordellii_8483__.RAST.CDS.42 and Paeniclostridium_sordellii_8483__.RAST.CDS.47
   MetaNetX MNXR47573

8. 14-methyl-3-oxo-pentadecanoyl-ACPNADP+ oxidoreductase, EC 1.1.1.100
   14-methyl-3-oxo-pentadecanoyl-ACP + proton + Nicotinamide adenine dinucleotide phosphate - reduced <-> 14-methyl-3-hydroxy-pentadecanoyl-ACP + Nicotinamide adenine dinucleotide phosphate  (cytoplasm)
   Genes: Paeniclostridium_sordellii_8483__.RAST.CDS.2093 or Paeniclostridium_sordellii_8483__.RAST.CDS.44 or Paeniclostridium_sordellii_8483__.RAST.CDS.1641 or Paeniclostridium_sordellii_8483__.RAST.CDS.2467 or Paeniclostridium_sordellii_8483__.RAST.CDS.2354
   MetaNetX MNXR27704

9. 3-oxoacyl-[acyl-carrier-protein] synthase (n-C14:0), EC 2.3.1.41
   Dodecanoyl-ACP (n-C12:0ACP) + proton + Malonyl-[acyl-carrier protein] -> 3-Oxotetradecanoyl-[acyl-carrier protein] + acyl carrier protein + Carbon dioxide  (cytoplasm)
   Genes: Paeniclostridium_sordellii_8483__.RAST.CDS.42 and Paeniclostridium_sordellii_8483__.RAST.CDS.47
   MetaNetX MNXR81382

10. 3-oxoacyl-[acyl-carrier-protein] reductase (n-C14:0), EC 1.1.1.100
   3-Oxotetradecanoyl-[acyl-carrier protein] + proton + Nicotinamide adenine dinucleotide phosphate - reduced <-> (R)-3-Hydroxytetradecanoyl-[acyl-carrier protein] + Nicotinamide adenine dinucleotide phosphate  (cytoplasm)
   Genes: Paeniclostridium_sordellii_8483__.RAST.CDS.2093 or Paeniclostridium_sordellii_8483__.RAST.CDS.44 or Paeniclostridium_sordellii_8483__.RAST.CDS.2467 or Paeniclostridium_sordellii_8483__.RAST.CDS.1641 or Paeniclostridium_sordellii_8483__.RAST.CDS.2354
   MetaNetX MNXR68185

11. 3-oxoacyl-[acyl-carrier-protein] synthase (n-C16:0), EC 2.3.1.41
   proton + Malonyl-[acyl-carrier protein] + Myristoyl-ACP (n-C14:0ACP) -> 3-Oxohexadecanoyl-[acyl-carrier protein] + acyl carrier protein + Carbon dioxide  (cytoplasm)
   Genes: Paeniclostridium_sordellii_8483__.RAST.CDS.47 and Paeniclostridium_sordellii_8483__.RAST.CDS.42
   MetaNetX MNXR81383

12. 3-oxoacyl-[acyl-carrier-protein] reductase (n-C16:0), EC 1.1.1.100
   3-Oxohexadecanoyl-[acyl-carrier protein] + proton + Nicotinamide adenine dinucleotide phosphate - reduced <-> R-3-hydroxypalmitoyl-[acyl-carrier protein] + Nicotinamide adenine dinucleotide phosphate  (cytoplasm)
   Genes: Paeniclostridium_sordellii_8483__.RAST.CDS.44 or Paeniclostridium_sordellii_8483__.RAST.CDS.2093 or Paeniclostridium_sordellii_8483__.RAST.CDS.2467 or Paeniclostridium_sordellii_8483__.RAST.CDS.2354 or Paeniclostridium_sordellii_8483__.RAST.CDS.1641
   MetaNetX MNXR68186

13. 3-oxoacyl-[acyl-carrier-protein] synthase (n-C18:0), EC 2.3.1.41
   proton + Malonyl-[acyl-carrier protein] + Palmitoyl-ACP (n-C16:0ACP) -> 3-Oxooctadecanoyl-[acyl-carrier protein] + acyl carrier protein + Carbon dioxide  (cytoplasm)
   Genes: Paeniclostridium_sordellii_8483__.RAST.CDS.47 and Paeniclostridium_sordellii_8483__.RAST.CDS.42
   MetaNetX MNXR79893

14. 3-oxoacyl-[acyl-carrier-protein] reductase (n-C18:0), EC 1.1.1.100
   3-Oxooctadecanoyl-[acyl-carrier protein] + proton + Nicotinamide adenine dinucleotide phosphate - reduced <-> (R)-3-Hydroxyoctadecanoyl-[acyl-carrier protein] + Nicotinamide adenine dinucleotide phosphate  (cytoplasm)
   Genes: Paeniclostridium_sordellii_8483__.RAST.CDS.44 or Paeniclostridium_sordellii_8483__.RAST.CDS.2093 or Paeniclostridium_sordellii_8483__.RAST.CDS.1641 or Paeniclostridium_sordellii_8483__.RAST.CDS.2467 or Paeniclostridium_sordellii_8483__.RAST.CDS.2354
   MetaNetX MNXR27735

15. 2-methylpropionyl-ACPmalonyl-[acyl-carrier-protein] C-acyltransferase (decarboxylating), EC 2.3.1.41
   2-methylpropionyl-ACP,isobutyryl-ACP + proton + Malonyl-[acyl-carrier protein] -> 4-methyl-3-oxo-pentanoyl-ACP + acyl carrier protein + Carbon dioxide  (cytoplasm)
   Genes: Paeniclostridium_sordellii_8483__.RAST.CDS.47 and Paeniclostridium_sordellii_8483__.RAST.CDS.42
   MetaNetX MNXR47568

16. 4-methyl-3-oxo-pentanoyl-ACPNADP+ oxidoreductase, EC 1.1.1.100
   4-methyl-3-oxo-pentanoyl-ACP + proton + Nicotinamide adenine dinucleotide phosphate - reduced <-> 4-methyl-3-hydroxy-pentanoyl-ACP + Nicotinamide adenine dinucleotide phosphate  (cytoplasm)
   Genes: Paeniclostridium_sordellii_8483__.RAST.CDS.2354 or Paeniclostridium_sordellii_8483__.RAST.CDS.2467 or Paeniclostridium_sordellii_8483__.RAST.CDS.1641 or Paeniclostridium_sordellii_8483__.RAST.CDS.44 or Paeniclostridium_sordellii_8483__.RAST.CDS.2093
   MetaNetX MNXR27684

17. 3-methylbutanoyl-ACPmalonyl-[acyl-carrier-protein] C-acyltransferase (decarboxylating), EC 2.3.1.41
   3-methylbutanoyl-ACP,isovaleryl-ACP + proton + Malonyl-[acyl-carrier protein] -> 5-methyl-3-oxo-hexanoyl-ACP + acyl carrier protein + Carbon dioxide  (cytoplasm)
   Genes: Paeniclostridium_sordellii_8483__.RAST.CDS.47 and Paeniclostridium_sordellii_8483__.RAST.CDS.42
   MetaNetX MNXR47561

18. 5-methyl-3-oxo-hexanoyl-ACPNADP+ oxidoreductase, EC 1.1.1.100
   5-methyl-3-oxo-hexanoyl-ACP + proton + Nicotinamide adenine dinucleotide phosphate - reduced <-> 5-methyl-3-hydroxy-hexanoyl-ACP + Nicotinamide adenine dinucleotide phosphate  (cytoplasm)
   Genes: Paeniclostridium_sordellii_8483__.RAST.CDS.2467 or Paeniclostridium_sordellii_8483__.RAST.CDS.1641 or Paeniclostridium_sordellii_8483__.RAST.CDS.2354 or Paeniclostridium_sordellii_8483__.RAST.CDS.44 or Paeniclostridium_sordellii_8483__.RAST.CDS.2093
   MetaNetX MNXR27659

19. 5-methyl-3-hydroxy-hexanoyl-ACP hydro-lyase, EC 4.2.1.59
   5-methyl-3-hydroxy-hexanoyl-ACP -> 5-methyl-trans-hex-2-enoyl-ACP + Water  (cytoplasm)
   MetaNetX MNXR27660

20. 5mthex2eACP[c][e]:nad[c]P+ oxidoreductase (A-specific), EC 1.3.1.10
   5-methyl-trans-hex-2-enoyl-ACP + proton + Nicotinamide adenine dinucleotide phosphate - reduced -> 5-methyl-hexanoyl-ACP + Nicotinamide adenine dinucleotide phosphate  (cytoplasm)
   MetaNetX MNXR27661

21. 5-methyl-hexanoyl-ACPmalonyl-[acyl-carrier-protein] C-acyltransferase (decarboxylating), EC 2.3.1.41
   5-methyl-hexanoyl-ACP + proton + Malonyl-[acyl-carrier protein] -> 7-methyl-3-oxo-octanoyl-ACP + acyl carrier protein + Carbon dioxide  (cytoplasm)
   Genes: Paeniclostridium_sordellii_8483__.RAST.CDS.47 and Paeniclostridium_sordellii_8483__.RAST.CDS.42
   MetaNetX MNXR47562

22. 7-methyl-3-oxo-octanoyl-ACPNADP+ oxidoreductase, EC 1.1.1.100
   7-methyl-3-oxo-octanoyl-ACP + proton + Nicotinamide adenine dinucleotide phosphate - reduced <-> 7-methyl-3-hydroxy-octanoyl-ACP + Nicotinamide adenine dinucleotide phosphate  (cytoplasm)
   Genes: Paeniclostridium_sordellii_8483__.RAST.CDS.44 or Paeniclostridium_sordellii_8483__.RAST.CDS.2093 or Paeniclostridium_sordellii_8483__.RAST.CDS.2354 or Paeniclostridium_sordellii_8483__.RAST.CDS.2467 or Paeniclostridium_sordellii_8483__.RAST.CDS.1641
   MetaNetX MNXR27663

23. 7-methyl-3-hydroxy-octanoyl-ACP hydro-lyase, EC 4.2.1.59
   7-methyl-3-hydroxy-octanoyl-ACP -> 7-methyl-trans-oct-2-enoyl-ACP + Water  (cytoplasm)
   MetaNetX MNXR27664

24. 7mtoct2eACP[c][e]:nad[c]P+ oxidoreductase (A-specific), EC 1.3.1.10
   7-methyl-trans-oct-2-enoyl-ACP + proton + Nicotinamide adenine dinucleotide phosphate - reduced -> 7-methyl-octanoyl-ACP + Nicotinamide adenine dinucleotide phosphate  (cytoplasm)
   MetaNetX MNXR27665

25. 7-methyl-octanoyl-ACPmalonyl-[acyl-carrier-protein] C-acyltransferase (decarboxylating), EC 2.3.1.41
   7-methyl-octanoyl-ACP + proton + Malonyl-[acyl-carrier protein] -> 9-methyl-3-oxo-decanoyl-ACP + acyl carrier protein + Carbon dioxide  (cytoplasm)
   Genes: Paeniclostridium_sordellii_8483__.RAST.CDS.42 and Paeniclostridium_sordellii_8483__.RAST.CDS.47
   MetaNetX MNXR47563

26. 9-methyl-3-oxo-decanoyl-ACPNADP+ oxidoreductase, EC 1.1.1.100
   9-methyl-3-oxo-decanoyl-ACP + proton + Nicotinamide adenine dinucleotide phosphate - reduced <-> 9-methyl-3-hydroxy-decanoyl-ACP + Nicotinamide adenine dinucleotide phosphate  (cytoplasm)
   Genes: Paeniclostridium_sordellii_8483__.RAST.CDS.2467 or Paeniclostridium_sordellii_8483__.RAST.CDS.1641 or Paeniclostridium_sordellii_8483__.RAST.CDS.2354 or Paeniclostridium_sordellii_8483__.RAST.CDS.2093 or Paeniclostridium_sordellii_8483__.RAST.CDS.44
   MetaNetX MNXR27667

27. 9-methyl-3-hydroxy-decanoyl-ACP hydro-lyase, EC 4.2.1.59
   9-methyl-3-hydroxy-decanoyl-ACP -> 9-methyl-trans-dec-2-enoyl-ACP + Water  (cytoplasm)
   MetaNetX MNXR27668

28. 9-methyl-trans-dec-2-enoyl-ACPNAD+ oxidoreductase (A-specific), EC 1.3.1.9
   9-methyl-trans-dec-2-enoyl-ACP + proton + Nicotinamide adenine dinucleotide - reduced -> 9-methyl-decanoyl-ACP + Nicotinamide adenine dinucleotide  (cytoplasm)
   MetaNetX MNXR27715

29. 9-methyl-decanoyl-ACPmalonyl-[acyl-carrier-protein] C-acyltransferase (decarboxylating), EC 2.3.1.41
   9-methyl-decanoyl-ACP + proton + Malonyl-[acyl-carrier protein] -> 11-methyl-3-oxo-dodecanoyl-ACP + acyl carrier protein + Carbon dioxide  (cytoplasm)
   Genes: Paeniclostridium_sordellii_8483__.RAST.CDS.47 and Paeniclostridium_sordellii_8483__.RAST.CDS.42
   MetaNetX MNXR47564

30. 11-methyl-3-oxo-dodecanoyl-ACPNADP+ oxidoreductase, EC 1.1.1.100
   11-methyl-3-oxo-dodecanoyl-ACP + proton + Nicotinamide adenine dinucleotide phosphate - reduced <-> 11-methyl-3-hydroxy-dodecanoyl-ACP + Nicotinamide adenine dinucleotide phosphate  (cytoplasm)
   Genes: Paeniclostridium_sordellii_8483__.RAST.CDS.2093 or Paeniclostridium_sordellii_8483__.RAST.CDS.44 or Paeniclostridium_sordellii_8483__.RAST.CDS.2354 or Paeniclostridium_sordellii_8483__.RAST.CDS.2467 or Paeniclostridium_sordellii_8483__.RAST.CDS.1641
   MetaNetX MNXR27671

31. 11-methyl-3-hydroxy-dodecanoyl-ACP hydro-lyase, EC 4.2.1.59
   11-methyl-3-hydroxy-dodecanoyl-ACP -> 11-methyl-trans-dodec-2-enoyl-ACP + Water  (cytoplasm)
   MetaNetX MNXR27672

32. 11-methyl-trans-dodec-2-enoyl-ACPNAD+ oxidoreductase (A-specific), EC 1.3.1.9
   11-methyl-trans-dodec-2-enoyl-ACP + proton + Nicotinamide adenine dinucleotide - reduced -> 11-methyl-dodecanoyl-ACP + Nicotinamide adenine dinucleotide  (cytoplasm)
   MetaNetX MNXR27716

33. 11-methyl-dodecanoyl-ACPmalonyl-[acyl-carrier-protein] C-acyltransferase (decarboxylating), EC 2.3.1.41
   11-methyl-dodecanoyl-ACP + proton + Malonyl-[acyl-carrier protein] -> 13-methyl-3-oxo-tetra-decanoyl-ACP + acyl carrier protein + Carbon dioxide  (cytoplasm)
   Genes: Paeniclostridium_sordellii_8483__.RAST.CDS.47 and Paeniclostridium_sordellii_8483__.RAST.CDS.42
   MetaNetX MNXR47565

34. 13-methyl-3-oxo-tetra-decanoyl-ACPNADP+ oxidoreductase, EC 1.1.1.100
   13-methyl-3-oxo-tetra-decanoyl-ACP + proton + Nicotinamide adenine dinucleotide phosphate - reduced <-> 13-methyl-3-hydroxy-tetra-decanoyl-ACP + Nicotinamide adenine dinucleotide phosphate  (cytoplasm)
   Genes: Paeniclostridium_sordellii_8483__.RAST.CDS.2093 or Paeniclostridium_sordellii_8483__.RAST.CDS.44 or Paeniclostridium_sordellii_8483__.RAST.CDS.2467 or Paeniclostridium_sordellii_8483__.RAST.CDS.1641 or Paeniclostridium_sordellii_8483__.RAST.CDS.2354
   MetaNetX MNXR27675

35. 13-methyl-3-hydroxy-tetra-decanoyl-ACP hydro-lyase, EC 4.2.1.59
   13-methyl-3-hydroxy-tetra-decanoyl-ACP -> 13-methyl-trans-tetra-dec-2-enoyl-ACP + Water  (cytoplasm)
   MetaNetX MNXR27676

36. 13-methyl-trans-tetra-dec-2-enoyl-ACPNAD+ oxidoreductase (A-specific), EC 1.3.1.9
   13-methyl-trans-tetra-dec-2-enoyl-ACP + proton + Nicotinamide adenine dinucleotide - reduced -> 13-methyl-tetra-decanoyl-ACP + Nicotinamide adenine dinucleotide  (cytoplasm)
   MetaNetX MNXR27717

37. 13-methyl-tetra-decanoyl-ACPmalonyl-[acyl-carrier-protein] C-acyltransferase (decarboxylating), EC 2.3.1.41
   13-methyl-tetra-decanoyl-ACP + proton + Malonyl-[acyl-carrier protein] -> 15-methyl-3-oxo-hexa-decanoyl-ACP + acyl carrier protein + Carbon dioxide  (cytoplasm)
   Genes: Paeniclostridium_sordellii_8483__.RAST.CDS.47 and Paeniclostridium_sordellii_8483__.RAST.CDS.42
   MetaNetX MNXR47566

38. 15-methyl-3-oxo-hexa-decanoyl-ACPNADP+ oxidoreductase, EC 1.1.1.100
   15-methyl-3-oxo-hexa-decanoyl-ACP + proton + Nicotinamide adenine dinucleotide phosphate - reduced <-> 15-methyl-3-hydroxy-hexa-decanoyl-ACP + Nicotinamide adenine dinucleotide phosphate  (cytoplasm)
   Genes: Paeniclostridium_sordellii_8483__.RAST.CDS.1641 or Paeniclostridium_sordellii_8483__.RAST.CDS.2467 or Paeniclostridium_sordellii_8483__.RAST.CDS.2354 or Paeniclostridium_sordellii_8483__.RAST.CDS.44 or Paeniclostridium_sordellii_8483__.RAST.CDS.2093
   MetaNetX MNXR27679

39. 15-methyl-3-hydroxy-hexa-decanoyl-ACP hydro-lyase, EC 4.2.1.59
   15-methyl-3-hydroxy-hexa-decanoyl-ACP -> 15-methyl-trans-hexa-dec-2-enoyl-ACP + Water  (cytoplasm)
   MetaNetX MNXR27680

40. 15mtpalm2eACP[c][e]:nad[c]P+ oxidoreductase (A-specific), EC 1.3.1.10
   15-methyl-trans-hexa-dec-2-enoyl-ACP + proton + Nicotinamide adenine dinucleotide phosphate - reduced -> 15-methyl-hexa-decanoyl-ACP + Nicotinamide adenine dinucleotide phosphate  (cytoplasm)
   MetaNetX MNXR27681

41. 4-methyl-3-oxo-hexanoyl-ACPmalonyl-[acyl-carrier-protein] C-acyltransferase (decarboxylating), EC 2.3.1.41
   2-methylbutanoyl-ACP,2-methylbutyryl-ACP + proton + Malonyl-[acyl-carrier protein] -> 4-methyl-3-oxo-hexanoyl-ACP + acyl carrier protein + Carbon dioxide  (cytoplasm)
   Genes: Paeniclostridium_sordellii_8483__.RAST.CDS.42 and Paeniclostridium_sordellii_8483__.RAST.CDS.47
   MetaNetX MNXR47554

42. 4-methyl-3-oxo-hexanoyl-ACPNADP+ oxidoreductase, EC 1.1.1.100
   4-methyl-3-oxo-hexanoyl-ACP + proton + Nicotinamide adenine dinucleotide phosphate - reduced <-> 4-methyl-3-hydroxy-hexanoyl-ACP + Nicotinamide adenine dinucleotide phosphate  (cytoplasm)
   Genes: Paeniclostridium_sordellii_8483__.RAST.CDS.2354 or Paeniclostridium_sordellii_8483__.RAST.CDS.2467 or Paeniclostridium_sordellii_8483__.RAST.CDS.1641 or Paeniclostridium_sordellii_8483__.RAST.CDS.2093 or Paeniclostridium_sordellii_8483__.RAST.CDS.44
   MetaNetX MNXR27634

43. 4-methyl-3-hydroxy-hexanoyl-ACP hydro-lyase, EC 4.2.1.59
   4-methyl-3-hydroxy-hexanoyl-ACP -> 4-methyl-trans-hex-2-enoyl-ACP + Water  (cytoplasm)
   MetaNetX MNXR27635

44. 4mthex2eACP[c][e]:nad[c]P+ oxidoreductase (A-specific), EC 1.3.1.10
   4-methyl-trans-hex-2-enoyl-ACP + proton + Nicotinamide adenine dinucleotide phosphate - reduced -> 4-methyl-hexanoyl-ACP + Nicotinamide adenine dinucleotide phosphate  (cytoplasm)
   MetaNetX MNXR27636

45. 4-methyl-hexanoyl-ACPmalonyl-[acyl-carrier-protein] C-acyltransferase (decarboxylating), EC 2.3.1.41
   4-methyl-hexanoyl-ACP + proton + Malonyl-[acyl-carrier protein] -> 6-methyl-3-oxo-octanoyl-ACP + acyl carrier protein + Carbon dioxide  (cytoplasm)
   Genes: Paeniclostridium_sordellii_8483__.RAST.CDS.42 and Paeniclostridium_sordellii_8483__.RAST.CDS.47
   MetaNetX MNXR47555

46. 6-methyl-3-oxo-octanoyl-ACPNADP+ oxidoreductase, EC 1.1.1.100
   6-methyl-3-oxo-octanoyl-ACP + proton + Nicotinamide adenine dinucleotide phosphate - reduced <-> 6-methyl-3-hydroxy-octanoyl-ACP + Nicotinamide adenine dinucleotide phosphate  (cytoplasm)
   Genes: Paeniclostridium_sordellii_8483__.RAST.CDS.2093 or Paeniclostridium_sordellii_8483__.RAST.CDS.44 or Paeniclostridium_sordellii_8483__.RAST.CDS.2467 or Paeniclostridium_sordellii_8483__.RAST.CDS.2354 or Paeniclostridium_sordellii_8483__.RAST.CDS.1641
   MetaNetX MNXR27638

47. 6-methyl-3-hydroxy-octanoyl-ACP hydro-lyase, EC 4.2.1.59
   6-methyl-3-hydroxy-octanoyl-ACP -> 6-methyl-trans-oct-2-enoyl-ACP + Water  (cytoplasm)
   MetaNetX MNXR27639

48. 6-methyl-trans-oct-2-enoyl-ACPNAD+ oxidoreductase (A-specific), EC 1.3.1.9
   6-methyl-trans-oct-2-enoyl-ACP + proton + Nicotinamide adenine dinucleotide - reduced -> 6-methyl-octanoyl-ACP + Nicotinamide adenine dinucleotide  (cytoplasm)
   MetaNetX MNXR27708

49. 6-methyl-octanoyl-ACPmalonyl-[acyl-carrier-protein] C-acyltransferase (decarboxylating), EC 2.3.1.41
   6-methyl-octanoyl-ACP + proton + Malonyl-[acyl-carrier protein] -> 8-methyl-3-oxo-decanoyl-ACP + acyl carrier protein + Carbon dioxide  (cytoplasm)
   Genes: Paeniclostridium_sordellii_8483__.RAST.CDS.47 and Paeniclostridium_sordellii_8483__.RAST.CDS.42
   MetaNetX MNXR47556

50. 8-methyl-3-oxo-decanoyl-ACPNADP+ oxidoreductase, EC 1.1.1.100
   8-methyl-3-oxo-decanoyl-ACP + proton + Nicotinamide adenine dinucleotide phosphate - reduced <-> 8-methyl-3-hydroxy-decanoyl-ACP + Nicotinamide adenine dinucleotide phosphate  (cytoplasm)
   Genes: Paeniclostridium_sordellii_8483__.RAST.CDS.2093 or Paeniclostridium_sordellii_8483__.RAST.CDS.44 or Paeniclostridium_sordellii_8483__.RAST.CDS.2467 or Paeniclostridium_sordellii_8483__.RAST.CDS.1641 or Paeniclostridium_sordellii_8483__.RAST.CDS.2354
   MetaNetX MNXR27642

51. 8-methyl-3-hydroxy-decanoyl-ACP hydro-lyase, EC 4.2.1.59
   8-methyl-3-hydroxy-decanoyl-ACP -> 8-methyl-trans-dec-2-enoyl-ACP + Water  (cytoplasm)
   MetaNetX MNXR27643

52. 8-methyl-trans-dec-2-enoyl-ACPNAD+ oxidoreductase (A-specific), EC 1.3.1.9
   8-methyl-trans-dec-2-enoyl-ACP + proton + Nicotinamide adenine dinucleotide - reduced -> 8-methyl-decanoyl-ACP + Nicotinamide adenine dinucleotide  (cytoplasm)
   MetaNetX MNXR27709

53. 8-methyl-decanoyl-ACPmalonyl-[acyl-carrier-protein] C-acyltransferase (decarboxylating), EC 2.3.1.41
   8-methyl-decanoyl-ACP + proton + Malonyl-[acyl-carrier protein] -> 10-methyl-3-oxo-dodecanoyl-ACP + acyl carrier protein + Carbon dioxide  (cytoplasm)
   Genes: Paeniclostridium_sordellii_8483__.RAST.CDS.42 and Paeniclostridium_sordellii_8483__.RAST.CDS.47
   MetaNetX MNXR47557

54. 10-methyl-3-oxo-dodecanoyl-ACPNADP+ oxidoreductase, EC 1.1.1.100
   10-methyl-3-oxo-dodecanoyl-ACP + proton + Nicotinamide adenine dinucleotide phosphate - reduced <-> 10-methyl-3-hydroxy-dodecanoyl-ACP + Nicotinamide adenine dinucleotide phosphate  (cytoplasm)
   Genes: Paeniclostridium_sordellii_8483__.RAST.CDS.2467 or Paeniclostridium_sordellii_8483__.RAST.CDS.1641 or Paeniclostridium_sordellii_8483__.RAST.CDS.2354 or Paeniclostridium_sordellii_8483__.RAST.CDS.44 or Paeniclostridium_sordellii_8483__.RAST.CDS.2093
   MetaNetX MNXR27646

55. 10-methyl-3-hydroxy-dodecanoyl-ACP hydro-lyase, EC 4.2.1.59
   10-methyl-3-hydroxy-dodecanoyl-ACP -> 10-methyl-trans-dodec-2-enoyl-ACP + Water  (cytoplasm)
   MetaNetX MNXR27647

56. 10mtddec2eACP[c][e]:nad[c]P+ oxidoreductase (A-specific), EC 1.3.1.10
   10-methyl-trans-dodec-2-enoyl-ACP + proton + Nicotinamide adenine dinucleotide phosphate - reduced -> 10-methyl-dodecanoyl-ACP + Nicotinamide adenine dinucleotide phosphate  (cytoplasm)
   MetaNetX MNXR27648

57. 10-methyl-dodecanoyl-ACPmalonyl-[acyl-carrier-protein] C-acyltransferase (decarboxylating), EC 2.3.1.41
   10-methyl-dodecanoyl-ACP + proton + Malonyl-[acyl-carrier protein] -> 12-methyl-3-oxo-tetra-decanoyl-ACP + acyl carrier protein + Carbon dioxide  (cytoplasm)
   Genes: Paeniclostridium_sordellii_8483__.RAST.CDS.42 and Paeniclostridium_sordellii_8483__.RAST.CDS.47
   MetaNetX MNXR47558

58. 12-methyl-3-oxo-tetra-decanoyl-ACPNADP+ oxidoreductase, EC 1.1.1.100
   12-methyl-3-oxo-tetra-decanoyl-ACP + proton + Nicotinamide adenine dinucleotide phosphate - reduced <-> 12-methyl-3-hydroxy-tetra-decanoyl-ACP + Nicotinamide adenine dinucleotide phosphate  (cytoplasm)
   Genes: Paeniclostridium_sordellii_8483__.RAST.CDS.2093 or Paeniclostridium_sordellii_8483__.RAST.CDS.44 or Paeniclostridium_sordellii_8483__.RAST.CDS.1641 or Paeniclostridium_sordellii_8483__.RAST.CDS.2467 or Paeniclostridium_sordellii_8483__.RAST.CDS.2354
   MetaNetX MNXR27650

59. 12-methyl-3-hydroxy-tetra-decanoyl-ACP hydro-lyase, EC 4.2.1.59
   12-methyl-3-hydroxy-tetra-decanoyl-ACP -> 12-methyl-trans-tetra-dec-2-enoyl-ACP + Water  (cytoplasm)
   MetaNetX MNXR27651

60. 12-methyl-trans-tetra-dec-2-enoyl-ACPNAD+ oxidoreductase (A-specific), EC 1.3.1.9
   12-methyl-trans-tetra-dec-2-enoyl-ACP + proton + Nicotinamide adenine dinucleotide - reduced -> 12-methyl-tetra-decanoyl-ACP + Nicotinamide adenine dinucleotide  (cytoplasm)
   MetaNetX MNXR27711

61. 12-methyl-tetra-decanoyl-ACPmalonyl-[acyl-carrier-protein] C-acyltransferase (decarboxylating), EC 2.3.1.41
   12-methyl-tetra-decanoyl-ACP + proton + Malonyl-[acyl-carrier protein] -> 14-methyl-3-oxo-hexa-decanoyl-ACP + acyl carrier protein + Carbon dioxide  (cytoplasm)
   Genes: Paeniclostridium_sordellii_8483__.RAST.CDS.42 and Paeniclostridium_sordellii_8483__.RAST.CDS.47
   MetaNetX MNXR47559

62. 14-methyl-3-oxo-hexa-decanoyl-ACPNADP+ oxidoreductase, EC 1.1.1.100
   14-methyl-3-oxo-hexa-decanoyl-ACP + proton + Nicotinamide adenine dinucleotide phosphate - reduced <-> 14-methyl-3-hydroxy-hexa-decanoyl-ACP + Nicotinamide adenine dinucleotide phosphate  (cytoplasm)
   Genes: Paeniclostridium_sordellii_8483__.RAST.CDS.2467 or Paeniclostridium_sordellii_8483__.RAST.CDS.2354 or Paeniclostridium_sordellii_8483__.RAST.CDS.1641 or Paeniclostridium_sordellii_8483__.RAST.CDS.44 or Paeniclostridium_sordellii_8483__.RAST.CDS.2093
   MetaNetX MNXR27654

63. 14-methyl-3-hydroxy-hexa-decanoyl-ACP hydro-lyase, EC 4.2.1.59
   14-methyl-3-hydroxy-hexa-decanoyl-ACP -> 14-methyl-trans-hexa-dec-2-enoyl-ACP + Water  (cytoplasm)
   MetaNetX MNXR27655

64. 14mtpalm2eACP[c][e]:nad[c]P+ oxidoreductase (A-specific), EC 1.3.1.10
   14-methyl-trans-hexa-dec-2-enoyl-ACP + proton + Nicotinamide adenine dinucleotide phosphate - reduced -> 14-methyl-hexa-decanoyl-ACP + Nicotinamide adenine dinucleotide phosphate  (cytoplasm)
   MetaNetX MNXR27656

65. 4-methyl-pentanoyl-ACPmalonyl-[acyl-carrier-protein] C-acyltransferase (decarboxylating), EC 2.3.1.41
   4-methyl-pentanoyl-ACP + proton + Malonyl-[acyl-carrier protein] -> 6-methyl-3-oxo-heptanoyl-ACP + acyl carrier protein + Carbon dioxide  (cytoplasm)
   Genes: Paeniclostridium_sordellii_8483__.RAST.CDS.47 and Paeniclostridium_sordellii_8483__.RAST.CDS.42
   MetaNetX MNXR47569

66. 6-methyl-3-oxo-heptanoyl-ACPNADP+ oxidoreductase, EC 1.1.1.100
   6-methyl-3-oxo-heptanoyl-ACP + proton + Nicotinamide adenine dinucleotide phosphate - reduced <-> 6-methyl-3-hydroxy-heptanoyl-ACP + Nicotinamide adenine dinucleotide phosphate  (cytoplasm)
   Genes: Paeniclostridium_sordellii_8483__.RAST.CDS.44 or Paeniclostridium_sordellii_8483__.RAST.CDS.2093 or Paeniclostridium_sordellii_8483__.RAST.CDS.2354 or Paeniclostridium_sordellii_8483__.RAST.CDS.2467 or Paeniclostridium_sordellii_8483__.RAST.CDS.1641
   MetaNetX MNXR27688

67. 3-oxoacyl-[acyl-carrier-protein] synthase (n-C6:0), EC 2.3.1.41
   Butyryl-ACP (n-C4:0ACP) + proton + Malonyl-[acyl-carrier protein] -> 3-Oxohexanoyl-[acyl-carrier protein] + acyl carrier protein + Carbon dioxide  (cytoplasm)
   Genes: Paeniclostridium_sordellii_8483__.RAST.CDS.47 and Paeniclostridium_sordellii_8483__.RAST.CDS.42
   MetaNetX MNXR81385

68. 3-oxoacyl-[acyl-carrier-protein] reductase (n-C6:0), EC 1.1.1.100
   3-Oxohexanoyl-[acyl-carrier protein] + proton + Nicotinamide adenine dinucleotide phosphate - reduced <-> (R)-3-Hydroxyhexanoyl-[acyl-carrier protein] + Nicotinamide adenine dinucleotide phosphate  (cytoplasm)
   Genes: Paeniclostridium_sordellii_8483__.RAST.CDS.1641 or Paeniclostridium_sordellii_8483__.RAST.CDS.2467 or Paeniclostridium_sordellii_8483__.RAST.CDS.2354 or Paeniclostridium_sordellii_8483__.RAST.CDS.44 or Paeniclostridium_sordellii_8483__.RAST.CDS.2093
   MetaNetX MNXR68190

69. 6-methyl-heptanoyl-ACPmalonyl-[acyl-carrier-protein] C-acyltransferase (decarboxylating), EC 2.3.1.41
   6-methyl-heptanoyl-ACP + proton + Malonyl-[acyl-carrier protein] -> 8-methyl-3-oxo-nonanoyl-ACP + acyl carrier protein + Carbon dioxide  (cytoplasm)
   Genes: Paeniclostridium_sordellii_8483__.RAST.CDS.42 and Paeniclostridium_sordellii_8483__.RAST.CDS.47
   MetaNetX MNXR47570

70. 8-methyl-3-oxo-nonanoyl-ACPNADP+ oxidoreductase, EC 1.1.1.100
   8-methyl-3-oxo-nonanoyl-ACP + proton + Nicotinamide adenine dinucleotide phosphate - reduced <-> 8-methyl-3-hydroxy-nonanoyl-ACP + Nicotinamide adenine dinucleotide phosphate  (cytoplasm)
   Genes: Paeniclostridium_sordellii_8483__.RAST.CDS.2354 or Paeniclostridium_sordellii_8483__.RAST.CDS.2467 or Paeniclostridium_sordellii_8483__.RAST.CDS.1641 or Paeniclostridium_sordellii_8483__.RAST.CDS.2093 or Paeniclostridium_sordellii_8483__.RAST.CDS.44
   MetaNetX MNXR27692

71. 3-oxoacyl-[acyl-carrier-protein] synthase (n-C8:0), EC 2.3.1.41
   proton + Hexanoyl-ACP (n-C6:0ACP) + Malonyl-[acyl-carrier protein] -> 3-Oxooctanoyl-[acyl-carrier protein] + acyl carrier protein + Carbon dioxide  (cytoplasm)
   Genes: Paeniclostridium_sordellii_8483__.RAST.CDS.47 and Paeniclostridium_sordellii_8483__.RAST.CDS.42
   MetaNetX MNXR81386

72. 3-oxoacyl-[acyl-carrier-protein] reductase (n-C8:0), EC 1.1.1.100
   3-Oxooctanoyl-[acyl-carrier protein] + proton + Nicotinamide adenine dinucleotide phosphate - reduced <-> (R)-3-Hydroxyoctanoyl-[acyl-carrier protein] + Nicotinamide adenine dinucleotide phosphate  (cytoplasm)
   Genes: Paeniclostridium_sordellii_8483__.RAST.CDS.2467 or Paeniclostridium_sordellii_8483__.RAST.CDS.1641 or Paeniclostridium_sordellii_8483__.RAST.CDS.2354 or Paeniclostridium_sordellii_8483__.RAST.CDS.44 or Paeniclostridium_sordellii_8483__.RAST.CDS.2093
   MetaNetX MNXR68191

73. 8-methyl-nonanoyl-ACPmalonyl-[acyl-carrier-protein] C-acyltransferase (decarboxylating), EC 2.3.1.41
   8-methyl-nonanoyl-ACP + proton + Malonyl-[acyl-carrier protein] -> 10-methyl-3-oxo-undecanoyl-ACP + acyl carrier protein + Carbon dioxide  (cytoplasm)
   Genes: Paeniclostridium_sordellii_8483__.RAST.CDS.47 and Paeniclostridium_sordellii_8483__.RAST.CDS.42
   MetaNetX MNXR47571

74. 10-methyl-3-oxo-undecanoyl-ACPNADP+ oxidoreductase, EC 1.1.1.100
   10-methyl-3-oxo-undecanoyl-ACP + proton + Nicotinamide adenine dinucleotide phosphate - reduced <-> 10-methyl-3-hydroxy-undecanoyl-ACP + Nicotinamide adenine dinucleotide phosphate  (cytoplasm)
   Genes: Paeniclostridium_sordellii_8483__.RAST.CDS.2093 or Paeniclostridium_sordellii_8483__.RAST.CDS.44 or Paeniclostridium_sordellii_8483__.RAST.CDS.2354 or Paeniclostridium_sordellii_8483__.RAST.CDS.2467 or Paeniclostridium_sordellii_8483__.RAST.CDS.1641
   MetaNetX MNXR27696

75. 3-hydroxyacyl-CoA ((R)-3-hydroxybutanoyl-CoA), EC 4.2.1.55
   (R)-3-hydroxybutanoyl-CoA(4-) <-> crotonoyl-CoA(4-) + Water  (cytoplasm)
   MetaNetX MNXR154

76. 3-hydroxyacyl-CoA dehydratase (3-hydroxybutanoyl-CoA), EC 4.2.1.17
   (S)-3-hydroxybutanoyl-CoA(4-) <-> crotonoyl-CoA(4-) + Water  (cytoplasm)
   MetaNetX MNXR1863

77. 2-Methylprop-2-enoyl-CoA (2-Methylbut-2-enoyl-CoA), EC 4.2.1.17
   2-methylcrotonoyl-CoA(4-) + Water <-> (2S,3S)-3-hydroxy-2-methylbutanoyl-CoA(4-)  (cytoplasm)
   MetaNetX MNXR1873

78. 3-hydroxyacyl-CoA dehydrogenase (2-Methylacetoacetyl-CoA), EC 1.1.1.35
   (2S,3S)-3-hydroxy-2-methylbutanoyl-CoA(4-) + Nicotinamide adenine dinucleotide <-> 2-methylacetoacetyl-CoA(4-) + proton + Nicotinamide adenine dinucleotide - reduced  (cytoplasm)
   MetaNetX MNXR2909

79. 3-hydroxyacyl-CoA dehydrogenase (acetoacetyl-CoA), EC 1.1.1.35
   Acetoacetyl-CoA + proton + Nicotinamide adenine dinucleotide - reduced <-> (S)-3-hydroxybutanoyl-CoA(4-) + Nicotinamide adenine dinucleotide  (cytoplasm)
   MetaNetX MNXR2899

80. beta-ketoacyl-ACP synthase, EC 2.3.1.41
   Acetyl-ACP + proton + Malonyl-[acyl-carrier protein] -> acyl carrier protein + Acetoacetyl-ACP + Carbon dioxide  (cytoplasm)
   Genes: Paeniclostridium_sordellii_8483__.RAST.CDS.47 and Paeniclostridium_sordellii_8483__.RAST.CDS.42
   MetaNetX MNXR83172

81. 3-oxoacyl-[acyl-carrier-protein] reductase (n-C4:0), EC 1.1.1.100
   Acetoacetyl-ACP + proton + Nicotinamide adenine dinucleotide phosphate - reduced <-> (3R)-3-Hydroxyacyl-[acyl-carrier protein] + Nicotinamide adenine dinucleotide phosphate  (cytoplasm)
   Genes: Paeniclostridium_sordellii_8483__.RAST.CDS.2467 or Paeniclostridium_sordellii_8483__.RAST.CDS.1641 or Paeniclostridium_sordellii_8483__.RAST.CDS.2354 or Paeniclostridium_sordellii_8483__.RAST.CDS.44 or Paeniclostridium_sordellii_8483__.RAST.CDS.2093
   MetaNetX MNXR74285

82. Fatty acid biosynthesis (n-C18:0)
   Acetoacetyl-ACP + 23 proton + 7 Malonyl-[acyl-carrier protein] + 16 Nicotinamide adenine dinucleotide phosphate - reduced -> 7 acyl carrier protein + 7 Carbon dioxide + 8 Water + 16 Nicotinamide adenine dinucleotide phosphate + Octadecanoyl-ACP (n-C18:0ACP)  (cytoplasm)

Genes: Paeniclostridium_sordellii_8483__.RAST.CDS.44, Paeniclostridium_sordellii_8483__.RAST.CDS.2093, Paeniclostridium_sordellii_8483__.RAST.CDS.1641, Paeniclostridium_sordellii_8483__.RAST.CDS.2467, Paeniclostridium_sordellii_8483__.RAST.CDS.2354, Paeniclostridium_sordellii_8483__.RAST.CDS.47, Paeniclostridium_sordellii_8483__.RAST.CDS.42

Subsystem: Fatty acid synthesis